Valine, leucine, and isoleucine metabolism in an organism or community that the file does not name
Subsystem of bin_37_operams (gzampieri/coco_paper), a genome-scale metabolic model of an organism or community that the file does not name. It holds 15 reactions and 13 genes.
The model file names no subsystems; reactions are grouped by the subsystem or pathway that their identifiers have in BiGG, VMH, KEGG or MetaCyc, so a group may be only a fragment of its pathway.

1. Acetolactate synthase, EC 2.2.1.6
   H+ + 2 Pyruvate -> (S)-2-Acetolactate + CO2  (cytosol)
   Genes: bin_37_operams__2_449 or bin_37_operams__2_456 or (bin_37_operams__2_449 and bin_37_operams__2_455) or (bin_37_operams__2_449 and bin_37_operams__3_283) or (bin_37_operams__2_455 and bin_37_operams__2_456) or (bin_37_operams__2_456 and bin_37_operams__3_283)

2. Ketol-acid reductoisomerase (2,3-dihydroxy-3-methylbutanoate), EC 1.1.1.86
   (R)-2,3-Dihydroxy-3-methylbutanoate + NADP+ <-> (S)-2-Acetolactate + H+ + NADPH  (cytosol)
   Genes: bin_37_operams__2_457

3. Dihydroxy-acid dehydratase (2,3-dihydroxy-3-methylbutanoate), EC 4.2.1.9
   (R)-2,3-Dihydroxy-3-methylbutanoate -> 3-Methyl-2-oxobutanoate + H2O  (cytosol)
   Genes: bin_37_operams__5_96

4. 2-isopropylmalate synthase, EC 2.3.3.13
   3-Methyl-2-oxobutanoate + Acetyl-CoA + H2O -> 3-Carboxy-3-hydroxy-4-methylpentanoate + CoA + H+  (cytosol)
   Genes: bin_37_operams__1_186 or bin_37_operams__2_454 or bin_37_operams__6_177

5. 2-isopropylmalate hydratase, EC 4.2.1.33
   2-Isopropylmaleate + H2O <-> 3-Carboxy-3-hydroxy-4-methylpentanoate  (cytosol)
   Genes: bin_37_operams__9_15 or (bin_37_operams__3_313 and bin_37_operams__9_15)

6. Valine transaminase, EC 2.6.1.6
   2-Oxoglutarate + L-Valine <-> 3-Methyl-2-oxobutanoate + L-Glutamate  (cytosol)
   Genes: bin_37_operams__1_148

7. Isoleucine transaminase, EC 2.6.1.42
   2-Oxoglutarate + L-Isoleucine <-> (S)-3-Methyl-2-oxopentanoate + L-Glutamate  (cytosol)
   Genes: bin_37_operams__1_148

8. Leucine transaminase, EC 2.6.1.67
   2-Oxoglutarate + L-Leucine <-> 4-Methyl-2-oxopentanoate + L-Glutamate  (cytosol)
   Genes: bin_37_operams__1_148

9. 3-isopropylmalate dehydrogenase, EC 1.1.1.85
   3-Carboxy-2-hydroxy-4-methylpentanoate + NAD+ -> 3-Carboxy-4-methyl-2-oxopentanoate + H+ + NADH  (cytosol)
   Genes: bin_37_operams__9_14

10. 2-Oxo-4-methyl-3-carboxypentanoate decarboxylation, EC 1.1.1.85
   3-Carboxy-4-methyl-2-oxopentanoate + H+ -> 4-Methyl-2-oxopentanoate + CO2  (cytosol)
   Genes: none (spontaneous)

11. 3-isopropylmalate dehydratase, EC 4.2.1.33
   3-Carboxy-2-hydroxy-4-methylpentanoate <-> 2-Isopropylmaleate + H2O  (cytosol)
   Genes: bin_37_operams__9_15 or (bin_37_operams__3_313 and bin_37_operams__9_15)

12. L-threonine deaminase, EC 4.3.1.19
   L-Threonine -> 2-Oxobutanoate + Ammonium  (cytosol)

13. 2-aceto-2-hydroxybutanoate synthase, EC 2.2.1.6
   2-Oxobutanoate + H+ + Pyruvate -> (S)-2-Aceto-2-hydroxybutanoate + CO2  (cytosol)
   Genes: bin_37_operams__2_449 or bin_37_operams__2_456 or (bin_37_operams__2_449 and bin_37_operams__2_455) or (bin_37_operams__2_449 and bin_37_operams__3_283) or (bin_37_operams__2_455 and bin_37_operams__2_456) or (bin_37_operams__2_456 and bin_37_operams__3_283)

14. Ketol-acid reductoisomerase (2-Acetolactate), EC 1.1.1.86
   (S)-2-Aceto-2-hydroxybutanoate + H+ + NADPH <-> (R)-2,3-Dihydroxy-3-methylpentanoate + NADP+  (cytosol)
   Genes: bin_37_operams__2_457

15. Dihydroxy-acid dehydratase (2,3-dihydroxy-3-methylpentanoate), EC 4.2.1.9
   (R)-2,3-Dihydroxy-3-methylpentanoate -> (S)-3-Methyl-2-oxopentanoate + H2O  (cytosol)
   Genes: bin_37_operams__5_96